Path2Models BMID000000141604: D-Alanine metabolism
Organism: Salinispora tropica (strain ATCC BAA-916 / DSM 44818 / CNB-440)
2 reactions and 9 genes.
The model assigns no subsystems; reactions are grouped by the KEGG pathway of their KEGG reaction, so a group may be only a fragment of its pathway. Arrows are two-way because the pipeline did not curate directions.

1. D-alanine:D-alanine ligase (ADP-forming) (MNXR614_i), EC 6.3.2.4
   H(+) + D-alanyl-D-alanine + ADP + phosphate <-> 2 D-alanine zwitterion + ATP  (intracellular)
   Genes: STROP_RS06420 [Strop_1272] or STROP_RS23140 [Strop_4584] or MetaCyc_GI49_1296_MONOMER or MetaCyc_GI49_4645_MONOMER

2. alanine racemase (MNXR626_i), EC 5.1.1.1
   D-alanine zwitterion <-> L-alanine zwitterion  (intracellular)
   Genes: STROP_RS04065 [Strop_0802] or alr [Strop_3857] or MetaCyc_GI49_816_MONOMER or MetaCyc_GI49_3295_MONOMER or MetaCyc_GI49_3906_MONOMER

Genes: STROP_RS06420, STROP_RS23140, MetaCyc_GI49_1296_MONOMER, MetaCyc_GI49_4645_MONOMER, STROP_RS04065, alr, MetaCyc_GI49_816_MONOMER, MetaCyc_GI49_3295_MONOMER, MetaCyc_GI49_3906_MONOMER